Alkane metabolism in Yarrowia lipolytica
Subsystem of Genome-scale model of Yarrowia lipolytica W29 (yhong075-sketch/iyali26_gem), a genome-scale metabolic model of Yarrowia lipolytica. It holds 12 reactions and 17 genes.

1. alkane oxidase (C10)
   H+_p+1 + NADPH + oxygen + decane <=> H2O + NADP(+)_C21H28N7O17P3 + decanol  (cytoplasm)
   Genes: COBRAProtein940 or YALI1_B18311g

2. long-chain alcohol dehydrogenase (C10), EC 1.1.1.92, 1.1.1.1, 1.1.1.284
   H2O + 2 NAD + decanol <=> 2 H+_p+1 + 2 NADH + decanal  (cytoplasm)
   Genes: YALI1_F13170g or YALI1_D33961g or COBRAProtein942 or YALI1_A16292g or YALI1_E19014g or YALI1_D02444g or COBRAProtein119 or COBRAProtein122
   MetaNetX MNXR131478

3. alkane oxidase (C12)
   H+_p+1 + NADPH + oxygen + dodecane <=> H2O + NADP(+)_C21H28N7O17P3 + dodecanol  (cytoplasm)
   Genes: YALI1_B02833g or YALI1_B18311g

4. long-chain alcohol dehydrogenase (C12), EC 1.1.1.92, 1.1.1.1, 1.1.1.284
   H2O + 2 NAD + dodecanol <=> 2 H+_p+1 + 2 NADH + dodecanal  (cytoplasm)
   Genes: YALI1_F13170g or YALI1_D33961g or COBRAProtein942 or YALI1_A16292g or YALI1_E19014g or YALI1_D02444g or COBRAProtein119 or COBRAProtein122
   MetaNetX MNXR130469

5. alkane oxidase (C16)
   H+_p+1 + NADPH + oxygen + hexadecane <=> H2O + NADP(+)_C21H28N7O17P3 + hexadecanol  (cytoplasm)
   Genes: YALI1_B02833g or YALI1_B18311g or YALI1_F02132g

6. long-chain alcohol dehydrogenase (C16), EC 1.1.1.92, 1.1.1.1, 1.1.1.284
   NAD + hexadecanol <=> H+_p+1 + NADH + hexadecanal  (cytoplasm)
   Genes: YALI1_F13170g or YALI1_D33961g or COBRAProtein942 or YALI1_A16292g or YALI1_E19014g or YALI1_D02444g or COBRAProtein119 or COBRAProtein122

7. long-chain aldehyde dehydrogenase (C16), EC 1.2.1.48, 1.1.1.1, 1.1.1.284
   H2O + NADP(+)_C21H28N7O17P3 + hexadecanal => H+_p+1 + NADPH + palmitate  (cytoplasm)
   Genes: (YALI1_B02194g and YALI1_E18480g and COBRAProtein947 and YALI1_F31215g) or YALI1_F13170g or YALI1_D33961g or COBRAProtein942 or YALI1_A16292g or YALI1_E19014g or YALI1_D02444g or COBRAProtein119 or COBRAProtein122

8. long-chain alcohol oxidase (C16), EC 1.1.3.20, 1.1.3.13
   oxygen + hexadecanol => hydrogen peroxide + hexadecanal  (cytoplasm)
   Genes: YALI1_B18572g

9. long-chain aldehyde dehydrogenase (C12), EC 1.2.1.48, 1.1.1.1, 1.1.1.284
   H2O + NAD + dodecanal => NADH + laurate  (cytoplasm)
   Genes: (YALI1_B02194g and YALI1_E18480g and COBRAProtein947 and YALI1_F31215g) or YALI1_F13170g or YALI1_D33961g or COBRAProtein942 or YALI1_A16292g or YALI1_E19014g or YALI1_D02444g or COBRAProtein119 or COBRAProtein122
   MetaNetX MNXR130469

10. long-chain alcohol oxidase (C12), EC 1.1.3.20, 1.1.3.13
   oxygen + dodecanol => hydrogen peroxide + dodecanal  (cytoplasm)
   Genes: YALI1_B18572g

11. long-chain aldehyde dehydrogenase (C10), EC 1.2.1.48, 1.1.1.1, 1.1.1.284
   H2O + NAD + decanal => NADH + decanoate  (cytoplasm)
   Genes: (YALI1_B02194g and YALI1_E18480g and COBRAProtein947 and YALI1_F31215g) or YALI1_F13170g or YALI1_D33961g or COBRAProtein942 or YALI1_A16292g or YALI1_E19014g or YALI1_D02444g or COBRAProtein119 or COBRAProtein122
   MetaNetX MNXR131478

12. long-chain alcohol oxidase (C10), EC 1.1.3.20, 1.1.3.13
   oxygen + decanol => hydrogen peroxide + decanal  (cytoplasm)
   Genes: YALI1_B18572g